Pyrimidine metabolism in an organism or community that the file does not name
Subsystem of lane121s003977_shovill (franciscozorrilla/soil_auxo), a genome-scale metabolic model of an organism or community that the file does not name. It holds 4 reactions and 3 genes.
The model file names no subsystems; reactions are grouped by the subsystem or pathway that their identifiers have in BiGG, VMH, KEGG or MetaCyc, so a group may be only a fragment of its pathway.

1. DCMP deaminase (DCMPDA), EC 3.5.4.12
   DCMP + H2O + H+ -> DUMP + Ammonium  (cytosol)
   Genes: contig00029_35

2. Pyrimidine-nucleoside phosphorylase (cytosine) (PYNP1), EC 2.4.2.2
   Cytosine + Alpha-D-Ribose 1-phosphate <-> Cytidine + Phosphate  (cytosol)
   Genes: contig00032_56

3. ITP:cytidine 5'-phosphotransferase (ITCY), EC 2.7.1.48
   Cytidine + ITP -> CMP + H+ + IDP  (cytosol)
   Genes: contig00006_108

4. Uridine kinase (ITP:Uridine) (URIK3), EC 2.7.1.48
   ITP + Uridine -> H+ + IDP + UMP  (cytosol)
   Genes: contig00006_108